Citrate cycle (TCA cycle) - Enterobacter sp. PGRG2
KEGG pathway enj00020
Organism: Enterobacter sp. PGRG2 (Prokaryotes > Bacteria > Enterobacteria > Enterobacter)
The steps and any description are KEGG's general ones. This genome's genes are matched to them by orthology.
Class: Metabolism > Carbohydrate metabolism

[Citrate cycle (TCA cycle, Krebs cycle) (module M00009, complete in this genome)]
1. Acetyl-CoA + Oxaloacetate <=> Citrate. Citrate + CoA <=> Acetyl-CoA + H2O + Oxaloacetate (R00351, EC 2.3.3.1). Catalysed by citrate synthase: QRD42_11205.
2. Citrate <=> Isocitrate. Citrate <=> cis-Aconitate + H2O (R01325, EC 4.2.1.3). Catalysed by aconitate hydratase 2 / 2-methylisocitrate dehydratase: acnB (QRD42_08510); aconitate hydratase A / 2-methylisocitrate dehydratase: acnA (QRD42_15390). Then: Isocitrate <=> cis-Aconitate + H2O (R01900, EC 4.2.1.3). Catalysed by aconitate hydratase 2 / 2-methylisocitrate dehydratase: acnB; aconitate hydratase A / 2-methylisocitrate dehydratase: acnA. Alternatively: Citrate <=> Isocitrate (R01324, EC 4.2.1.3). Catalysed by aconitate hydratase 2 / 2-methylisocitrate dehydratase: acnB; aconitate hydratase A / 2-methylisocitrate dehydratase: acnA.
3. Isocitrate => 2-Oxoglutarate. Isocitrate + NADP+ <=> Oxalosuccinate + NADPH + H+ (R01899, EC 1.1.1.42). Catalysed by isocitrate dehydrogenase: icd (QRD42_13175). Then: Oxalosuccinate <=> 2-Oxoglutarate + CO2 (R00268, EC 1.1.1.42). Catalysed by isocitrate dehydrogenase: icd. Alternatively: Isocitrate + NADP+ <=> 2-Oxoglutarate + CO2 + NADPH + H+ (R00267, EC 1.1.1.42). Catalysed by isocitrate dehydrogenase: icd.
4. 2-Oxoglutarate + Enzyme N6-(lipoyl)lysine => [Dihydrolipoyllysine-residue succinyltransferase] S-succinyldihydrolipoyllysine. 2-Oxoglutarate + Thiamin diphosphate <=> 3-Carboxy-1-hydroxypropyl-ThPP + CO2 (R00621, EC 1.2.4.2). Catalysed by 2-oxoglutarate dehydrogenase E1 component: sucA (QRD42_11230). Then: 3-Carboxy-1-hydroxypropyl-ThPP + Enzyme N6-(lipoyl)lysine <=> [Dihydrolipoyllysine-residue succinyltransferase] S-succinyldihydrolipoyllysine + Thiamin diphosphate (R03316, EC 1.2.4.2). Catalysed by 2-oxoglutarate dehydrogenase E1 component: sucA. Alternatively: 2-Oxoglutarate + Enzyme N6-(lipoyl)lysine <=> [Dihydrolipoyllysine-residue succinyltransferase] S-succinyldihydrolipoyllysine + CO2 (R01700, EC 1.2.4.2). Catalysed by 2-oxoglutarate dehydrogenase E1 component: sucA.
5. [Dihydrolipoyllysine-residue succinyltransferase] S-succinyldihydrolipoyllysine <=> Succinyl-CoA + Enzyme N6-(dihydrolipoyl)lysine. Succinyl-CoA + Enzyme N6-(dihydrolipoyl)lysine <=> CoA + [Dihydrolipoyllysine-residue succinyltransferase] S-succinyldihydrolipoyllysine (R02570, EC 2.3.1.61). Catalysed by 2-oxoglutarate dehydrogenase E2 component (dihydrolipoamide succinyltransferase): odhB (QRD42_11235).
6. Enzyme N6-(dihydrolipoyl)lysine <=> Enzyme N6-(lipoyl)lysine. Enzyme N6-(dihydrolipoyl)lysine + NAD+ <=> Enzyme N6-(lipoyl)lysine + NADH + H+ (R07618, EC 1.8.1.4). Catalysed by dihydrolipoyl dehydrogenase: lpdA (QRD42_08495).
7. Succinyl-CoA <=> Succinate. ATP + Succinate + CoA <=> ADP + Orthophosphate + Succinyl-CoA (R00405, EC 6.2.1.5). Catalysed by succinyl-CoA synthetase alpha subunit: sucD (QRD42_11245); succinyl-CoA synthetase beta subunit: sucC (QRD42_11240).
8. Succinate <=> Fumarate. Quinone + Succinate <=> Hydroquinone + Fumarate (R02164, EC 1.3.5.1). Catalysed by succinate dehydrogenase flavoprotein subunit: sdhA (QRD42_11220); succinate dehydrogenase iron-sulfur subunit: QRD42_11225; succinate dehydrogenase cytochrome b subunit: sdhC (QRD42_11210); succinate dehydrogenase membrane anchor subunit: sdhD (QRD42_11215); succinate dehydrogenase flavoprotein subunit: frdA (QRD42_06830); succinate dehydrogenase iron-sulfur subunit: QRD42_06825; succinate dehydrogenase subunit C: frdC (QRD42_06820); succinate dehydrogenase subunit D: frdD (QRD42_06815).
9. Fumarate <=> (S)-Malate. (S)-Malate <=> Fumarate + H2O (R01082, EC 4.2.1.2). Catalysed by fumarate hydratase D: fumD (QRD42_13515); fumarate hydratase, class I: fumA (QRD42_13925); fumarate hydratase, class II: fumC (QRD42_13930).
10. (S)-Malate <=> Oxaloacetate. (S)-Malate + NAD+ <=> Oxaloacetate + NADH + H+ (R00342, EC 1.1.1.37). Catalysed by malate dehydrogenase: mdh (QRD42_02685).

[Pyruvate oxidation, pyruvate => acetyl-CoA (module M00307, complete in this genome)]
1. Pyruvate + Thiamin diphosphate => 2-(alpha-Hydroxyethyl)thiamine diphosphate. Pyruvate + Thiamin diphosphate <=> 2-(alpha-Hydroxyethyl)thiamine diphosphate + CO2 (R00014, EC 1.2.4.1). Catalysed by pyruvate dehydrogenase E1 component: aceE (QRD42_08485).
2. 2-(alpha-Hydroxyethyl)thiamine diphosphate + Enzyme N6-(lipoyl)lysine <=> [Dihydrolipoyllysine-residue acetyltransferase] S-acetyldihydrolipoyllysine + Thiamin diphosphate (R03270, EC 1.2.4.1). Catalysed by pyruvate dehydrogenase E1 component: aceE.
3. [Dihydrolipoyllysine-residue acetyltransferase] S-acetyldihydrolipoyllysine <=> Acetyl-CoA + Enzyme N6-(dihydrolipoyl)lysine. Acetyl-CoA + Enzyme N6-(dihydrolipoyl)lysine <=> CoA + [Dihydrolipoyllysine-residue acetyltransferase] S-acetyldihydrolipoyllysine (R02569, EC 2.3.1.12). Catalysed by pyruvate dehydrogenase E2 component (dihydrolipoyllysine-residue acetyltransferase): aceF (QRD42_08490).
Alternative to steps 1-3: Pyruvate => Acetyl-CoA. Pyruvate + CoA + NAD+ <=> Acetyl-CoA + CO2 + NADH + H+ (R00209, EC 1.2.1.104). Catalysed by pyruvate dehydrogenase E1 component: aceE; dihydrolipoyl dehydrogenase: lpdA; pyruvate dehydrogenase E2 component (dihydrolipoyllysine-residue acetyltransferase): aceF. Alternatively: 2 Reduced ferredoxin + Acetyl-CoA + CO2 + 2 H+ <=> 2 Oxidized ferredoxin + Pyruvate + CoA (R01196, EC 1.2.7.1). Catalysed by pyruvate-ferredoxin/flavodoxin oxidoreductase: nifJ (QRD42_15160). Alternatively: Pyruvate + CoA + Oxidized flavodoxin <=> Acetyl-CoA + CO2 + Reduced flavodoxin (R10866, EC 1.2.8.1). Catalysed by pyruvate-ferredoxin/flavodoxin oxidoreductase: nifJ.
4. Enzyme N6-(dihydrolipoyl)lysine <=> Enzyme N6-(lipoyl)lysine. Reaction R07618 (lpdA), as in step 6 of module M00009.

[Further reactions]
Oxaloacetate => Phosphoenolpyruvate. ATP + Oxaloacetate <=> ADP + Phosphoenolpyruvate + CO2 (R00341, EC 4.1.1.49). Catalysed by phosphoenolpyruvate carboxykinase (ATP): pckA (QRD42_03510).

[Modules complete in this genome]
Citrate cycle, first carbon oxidation, oxaloacetate => 2-oxoglutarate (M00010)
Citrate cycle, second carbon oxidation, 2-oxoglutarate => oxaloacetate (M00011)
Gluconeogenesis, oxaloacetate => fructose-6P (M00003)
Citrate cycle (TCA cycle, Krebs cycle) (M00009)
Pyruvate oxidation, pyruvate => acetyl-CoA (M00307)
